gimme_rna_output (diCenzo-GC/Tn-Core): Exchange and demand reactions
Organism: an organism or community that the file does not name
74 reactions.

Boundary reactions, extracellular space, both ways: Mg; H+; fe3; K+; Zn2+; Phosphate; Sulfate; Mn2+; D-Glucose; H2O; Na+; NH3; Fe2+; BIOT; Ca2+; Thiamin; Cu2+; Co2+; O2.

Boundary reactions, extracellular space, leaves the system: Choline; L-Lysine; Fumarate; L-Proline; L-Methionine; XAN; D-Ribose; L-Aspartate; GLCN; HYXN; Succinate; PPi; Cd2+; Cytosine; Nitrate; Glycine; Uracil; Ornithine; L-Arginine; Urea; Allantoin; Nitrite; CO2; 4-Hydroxy-benzylalcohol; 5-Methylthioadenosine; Malonate; Stachydrine; D-Mannose; D-Malate; L-Malate; Cbl; N2.

Boundary reactions, cytosol, leaves the system: glycogen(n-1); Biomass.

Boundary reactions, cytosol, both ways: tetradecenoate; tRNA-Glu; tRNA(Pro); tRNA(Ala); tRNA(Arg); tRNA(Asn); tRNA(Asp); tRNA(Cys); tRNA(Gln); tRNA(Gly); tRNA(His); tRNA(Ile); tRNA(Leu); tRNA(Lys); tRNA(Met); tRNA(Phe); tRNA(Ser); tRNA(Thr); tRNA(Trp); tRNA(Tyr); tRNA(Val).